Pathway: Biosynthesis of nucleotide sugars - Streptomyces rubrolavendulae
KEGG pathway srn01250
Organism: Streptomyces rubrolavendulae (Prokaryotes > Bacteria > Actinomycetota > Streptomyces)
The steps and any description are KEGG's general ones. This genome's genes are matched to them by orthology.
Class: Pathway map

[UDP-MurNAc biosynthesis, Fru-6P => UDP-MurNAc (module M00995, complete in this genome)]
Step 1: D-Fructose 6-phosphate => D-Glucosamine 6-phosphate. L-Glutamine + D-Fructose 6-phosphate <=> L-Glutamate + D-Glucosamine 6-phosphate (R00768, EC 2.6.1.16). Catalysed by glutamine---fructose-6-phosphate transaminase (isomerizing): glmS_1 (A4G23_01839), glmS_3 (A4G23_03405).
Step 2: D-Glucosamine 6-phosphate => alpha-D-Glucosamine 1-phosphate. alpha-D-Glucosamine 1-phosphate <=> D-Glucosamine 6-phosphate (R02060, EC 5.4.2.10). Catalysed by phosphoglucosamine mutase: glmM (A4G23_03402).
Step 3: alpha-D-Glucosamine 1-phosphate => N-Acetyl-alpha-D-glucosamine 1-phosphate. Acetyl-CoA + alpha-D-Glucosamine 1-phosphate <=> CoA + N-Acetyl-alpha-D-glucosamine 1-phosphate (R05332, EC 2.3.1.157). Catalysed by bifunctional UDP-N-acetylglucosamine pyrophosphorylase / glucosamine-1-phosphate N-acetyltransferase: glmU (A4G23_02151).
Step 4: N-Acetyl-alpha-D-glucosamine 1-phosphate => UDP-N-acetyl-alpha-D-glucosamine. UTP + N-Acetyl-alpha-D-glucosamine 1-phosphate <=> Diphosphate + UDP-N-acetyl-alpha-D-glucosamine (R00416, EC 2.7.7.23). Catalysed by bifunctional UDP-N-acetylglucosamine pyrophosphorylase / glucosamine-1-phosphate N-acetyltransferase: glmU.
Step 5: UDP-N-acetyl-alpha-D-glucosamine => UDP-N-acetyl-3-(1-carboxyvinyl)-D-glucosamine. Phosphoenolpyruvate + UDP-N-acetyl-alpha-D-glucosamine <=> UDP-N-acetyl-3-(1-carboxyvinyl)-D-glucosamine + Orthophosphate (R00660, EC 2.5.1.7). Catalysed by UDP-N-acetylglucosamine 1-carboxyvinyltransferase: murAA_1 (A4G23_01972), murAA_2 (A4G23_04625).
Step 6: UDP-N-acetyl-3-(1-carboxyvinyl)-D-glucosamine => UDP-N-acetylmuramate. UDP-N-acetylmuramate + NAD+ <=> UDP-N-acetyl-3-(1-carboxyvinyl)-D-glucosamine + NADH + H+ (R03191, EC 1.3.1.98). Catalysed by UDP-N-acetylmuramate dehydrogenase: murB (A4G23_03308). Alternatively: UDP-N-acetylmuramate + NADP+ <=> UDP-N-acetyl-3-(1-carboxyvinyl)-D-glucosamine + NADPH + H+ (R03192, EC 1.3.1.98). Catalysed by UDP-N-acetylmuramate dehydrogenase: murB.

[GDP-D-Rha4N biosynthesis, Fru-6P => GDP-D-Rha4N (module M01006, complete in this genome)]
Step 1: D-Fructose 6-phosphate <=> D-Mannose 6-phosphate. D-Mannose 6-phosphate <=> D-Fructose 6-phosphate (R00772, EC 5.3.1.8). Catalysed by mannose-6-phosphate isomerase: manA_2 (A4G23_00337), manA_4 (A4G23_02028).
Step 2: D-Mannose 6-phosphate <=> D-Mannose 1-phosphate (R01818, EC 5.4.2.8). Catalysed by phosphomannomutase: algC (A4G23_02031), A4G23_03603; mannose-1-phosphate guanylyltransferase / phosphomannomutase: hddC_1 (A4G23_00635).
Step 3: D-Mannose 1-phosphate => GDP-mannose. GTP + D-Mannose 1-phosphate <=> Diphosphate + GDP-mannose (R00885, EC 2.7.7.13). Catalysed by mannose-1-phosphate guanylyltransferase: hddC_2 (A4G23_02042); mannose-1-phosphate guanylyltransferase / phosphomannomutase: hddC_1.
Step 4: GDP-mannose => GDP-4-dehydro-6-deoxy-D-mannose. GDP-mannose <=> GDP-4-dehydro-6-deoxy-D-mannose + H2O (R00888, EC 4.2.1.47). Catalysed by GDPmannose 4,6-dehydratase: gmd (A4G23_02078).
Step 5: GDP-4-dehydro-6-deoxy-D-mannose => GDP-4-amino-4,6-dideoxy-alpha-D-mannose. GDP-4-amino-4,6-dideoxy-alpha-D-mannose + 2-Oxoglutarate <=> GDP-4-dehydro-6-deoxy-D-mannose + L-Glutamate (R10460, EC 2.6.1.102). Catalysed by perosamine synthetase: arnB (A4G23_00420).

[UDP-Gal biosynthesis, Gal => UDP-Gal (module M00554, complete in this genome)]
Step 1: alpha-D-Galactose => alpha-D-Galactose 1-phosphate. ATP + alpha-D-Galactose <=> ADP + alpha-D-Galactose 1-phosphate (R01092, EC 2.7.1.6). Catalysed by galactokinase: galK (A4G23_02163).
Step 2: alpha-D-Galactose 1-phosphate => UDP-alpha-D-galactose. UDP-glucose + alpha-D-Galactose 1-phosphate <=> D-Glucose 1-phosphate + UDP-alpha-D-galactose (R00955, EC 2.7.7.12). Catalysed by UDPglucose--hexose-1-phosphate uridylyltransferase: galT_1 (A4G23_00466), galT_2 (A4G23_02165).

[ADP-LDmanHep biosynthesis, sedoheptulose-7P => ADP-LDmanHep (module M00064, partly present)]
Step 1: Sedoheptulose 7-phosphate <=> D-glycero-beta-D-manno-Heptose 7-phosphate (R05645, EC 5.3.1.28). Catalysed by D-sedoheptulose 7-phosphate isomerase: gmhA1_1 (A4G23_00218), gmhA1_2 (A4G23_00467).
Step 2: D-glycero-beta-D-manno-Heptose 7-phosphate => D-glycero-beta-D-manno-Heptose 1,7-bisphosphate. ATP + D-glycero-beta-D-manno-Heptose 7-phosphate <=> ADP + D-glycero-beta-D-manno-Heptose 1,7-bisphosphate (R05646, EC 2.7.1.167). Catalysed by D-beta-D-heptose 7-phosphate kinase / D-beta-D-heptose 1-phosphate adenosyltransferase: hldE (A4G23_00219).
Step 3: D-glycero-beta-D-manno-Heptose 1,7-bisphosphate => D-glycero-beta-D-manno-Heptose 1-phosphate. D-glycero-beta-D-manno-Heptose 1,7-bisphosphate + H2O <=> D-glycero-beta-D-manno-Heptose 1-phosphate + Orthophosphate (R05647, EC 3.1.3.82). Catalysed by D-glycero-D-manno-heptose 1,7-bisphosphate phosphatase: gmhB_1 (A4G23_00209), gmhB_2 (A4G23_00479).
Step 4: D-glycero-beta-D-manno-Heptose 1-phosphate => ADP-D-glycero-beta-D-manno-heptose. ATP + D-glycero-beta-D-manno-Heptose 1-phosphate <=> Diphosphate + ADP-D-glycero-beta-D-manno-heptose (R05644, EC 2.7.7.70). Catalysed by D-beta-D-heptose 7-phosphate kinase / D-beta-D-heptose 1-phosphate adenosyltransferase: hldE.
Step 5: ADP-D-glycero-beta-D-manno-heptose => ADP-L-glycero-beta-D-manno-heptose. Reaction R05176. No gene is listed for this step.

[UDP-Glc biosynthesis, Glc => UDP-Glc (module M00549, partly present)]
Step 1: alpha-D-Glucose => alpha-D-Glucose 6-phosphate. ATP + alpha-D-Glucose <=> ADP + alpha-D-Glucose 6-phosphate (R01786, EC 2.7.1.2). Catalysed by glucokinase: nanK (A4G23_00336), glkA_1 (A4G23_01315), nagC_6 (A4G23_02447), glkA_2 (A4G23_04851). Alternatively: Polyphosphate + alpha-D-Glucose <=> Polyphosphate + alpha-D-Glucose 6-phosphate (R02189, EC 2.7.1.63). Catalysed by polyphosphate glucokinase: ppgK (A4G23_03702).
Step 2: alpha-D-Glucose 6-phosphate => D-Glucose 1-phosphate. Reaction R00959. No gene is listed for this step.
Step 3: D-Glucose 1-phosphate => UDP-glucose. UTP + D-Glucose 1-phosphate <=> Diphosphate + UDP-glucose (R00289, EC 2.7.7.9). Catalysed by UTP--glucose-1-phosphate uridylyltransferase: gtaB (A4G23_02222).

[dTDP-L-megosamine biosynthesis (module M00800, partly present)]
Step 1: dTDP-4-oxo-6-deoxy-D-glucose => dTDP-3,4-dioxo-2,6-dideoxy-D-glucose. dTDP-4-oxo-6-deoxy-D-glucose <=> dTDP-3,4-dioxo-2,6-dideoxy-D-glucose + H2O (R05518, EC 4.2.1.159). Catalysed by dTDP-4-dehydro-6-deoxy-alpha-D-glucopyranose 2,3-dehydratase: A4G23_02281.
Step 2: dTDP-3,4-dioxo-2,6-dideoxy-D-glucose => dTDP-3-amino-2,3,6-trideoxy-4-keto-D-glucose. dTDP-3,4-dioxo-2,6-dideoxy-D-glucose + L-Glutamate <=> dTDP-3-amino-2,3,6-trideoxy-4-keto-D-glucose + 2-Oxoglutarate (R06631, EC 2.6.1.-). Catalysed by dTDP-3-amino-2,3,6-trideoxy-4-keto-D-glucose/dTDP-3-amino-3,4,6-trideoxy-alpha-D-glucose/dTDP-2,6-dideoxy-D-kanosamine transaminase: fdtB_3 (A4G23_02284).
Step 3: dTDP-3-amino-2,3,6-trideoxy-4-keto-D-glucose => dTDP-3-N,N-dimethylamino-2,3,6-trideoxy-4-keto-D-glucose. Reaction R11045. No gene is listed for this step.
Step 4: dTDP-3-N,N-dimethylamino-2,3,6-trideoxy-4-keto-D-glucose <=> dTDP-3-N,N-dimethylamino-4-oxo-2,3,6-trideoxy-L-allose (R11046, EC 5.1.3.-). Catalysed by 5-epimerase: rmlC (A4G23_02283), gerF (A4G23_02292).
Step 5: dTDP-3-N,N-dimethylamino-4-oxo-2,3,6-trideoxy-L-allose => dTDP-L-megosamine. Reaction R11047. No gene is listed for this step.

[GDP-DDmanHep biosynthesis, sedoheptulose-7P => GDP-DDmanHep (module M01028, partly present)]
Step 1: Sedoheptulose 7-phosphate <=> D-glycero-alpha-D-manno-Heptose 7-phosphate (R09769, EC 5.3.1.28). Catalysed by D-sedoheptulose 7-phosphate isomerase: gmhA1_1, gmhA1_2.
Step 2: D-glycero-alpha-D-manno-Heptose 7-phosphate => D-glycero-alpha-D-manno-Heptose 1,7-bisphosphate. D-glycero-alpha-D-manno-Heptose 7-phosphate + ATP <=> D-glycero-alpha-D-manno-Heptose 1,7-bisphosphate + ADP (R09770, EC 2.7.1.168). Catalysed by D-glycero-alpha-D-manno-heptose-7-phosphate kinase: hddA (A4G23_00465).
Step 3: D-glycero-alpha-D-manno-Heptose 1,7-bisphosphate => D-glycero-alpha-D-manno-Heptose 1-phosphate. D-glycero-alpha-D-manno-Heptose 1,7-bisphosphate + H2O <=> D-glycero-alpha-D-manno-Heptose 1-phosphate + Orthophosphate (R09771, EC 3.1.3.83). Catalysed by D-glycero-D-manno-heptose 1,7-bisphosphate phosphatase: gmhB_1, gmhB_2.
Step 4: D-glycero-alpha-D-manno-Heptose 1-phosphate => GDP-D-glycero-alpha-D-manno-heptose. Reaction R09772. No gene is listed for this step.

[dTDP-L-Rha biosynthesis, Glc-1P => dTDP-L-Rha (module M00793, partly present)]
Step 1: D-Glucose 1-phosphate => dTDP-glucose. dTTP + D-Glucose 1-phosphate <=> Diphosphate + dTDP-glucose (R02328, EC 2.7.7.24). Catalysed by glucose-1-phosphate thymidylyltransferase: rmlA (A4G23_00477), rmlA1 (A4G23_02286).
Step 2: dTDP-glucose => dTDP-4-oxo-6-deoxy-D-glucose. dTDP-glucose <=> dTDP-4-oxo-6-deoxy-D-glucose + H2O (R06513, EC 4.2.1.46). Catalysed by dTDP-glucose 4,6-dehydratase: rfbB (A4G23_00214), strE_1 (A4G23_00471), strE_2 (A4G23_02285).
Step 3: dTDP-4-oxo-6-deoxy-D-glucose => dTDP-4-dehydro-beta-L-rhamnose. Reaction R06514. No gene is listed for this step.
Step 4: dTDP-4-dehydro-beta-L-rhamnose => dTDP-L-rhamnose. Reaction R02777. No gene is listed for this step.

[Further reactions]
N-Acetyl-D-mannosamine 6-phosphate => N-Acetylneuraminate 9-phosphate. N-Acetylneuraminate 9-phosphate + Orthophosphate <=> N-Acetyl-D-mannosamine 6-phosphate + Phosphoenolpyruvate + H2O (R04435, EC 2.5.1.56). Catalysed by N-acetylneuraminate synthase: legI (A4G23_03558).
dTDP-3-methyl-4-oxo-2,6-dideoxy-D-glucose <=> dTDP-3-methyl-4-oxo-2,6-dideoxy-L-allose (R08934, EC 5.1.3.-). Catalysed by 5-epimerase: rmlC, gerF.
dTDP-4-oxo-2,6-dideoxy-D-allose <=> dTDP-4-oxo-2,6-dideoxy-L-mannose (R06433, EC 5.1.3.-). Catalysed by 5-epimerase: rmlC, gerF.
UDP-N-acetyl-alpha-D-glucosamine => UDP-N-acetyl-2-amino-2-deoxy-D-glucuronate. UDP-N-acetyl-alpha-D-glucosamine + 2 NAD+ + H2O <=> UDP-N-acetyl-2-amino-2-deoxy-D-glucuronate + 2 NADH + 2 H+ (R00421, EC 1.1.1.136). Catalysed by UDP-N-acetyl-D-glucosamine dehydrogenase: wbpA_2 (A4G23_03446).
UDP-2-acetamido-3-amino-2,3-dideoxy-alpha-D-glucuronate => UDP-2,3-diacetamido-2,3-dideoxy-alpha-D-glucuronate. Acetyl-CoA + UDP-2-acetamido-3-amino-2,3-dideoxy-alpha-D-glucuronate <=> CoA + UDP-2,3-diacetamido-2,3-dideoxy-alpha-D-glucuronate (R10100, EC 2.3.1.201). Catalysed by UDP-2-acetamido-3-amino-2,3-dideoxy-glucuronate N-acetyltransferase: wbpD (A4G23_01665).
dTDP-3-oxo-4,6-dideoxy-D-glucose => dTDP-3-amino-3,4,6-trideoxy-D-glucose. dTDP-3-oxo-4,6-dideoxy-D-glucose + L-Glutamate <=> dTDP-3-amino-3,4,6-trideoxy-D-glucose + 2-Oxoglutarate (R06426, EC 2.6.1.106). Catalysed by dTDP-3-amino-3,4,6-trideoxy-alpha-D-glucose transaminase: fdtB_1 (A4G23_00481); dTDP-3-amino-2,3,6-trideoxy-4-keto-D-glucose/dTDP-3-amino-3,4,6-trideoxy-alpha-D-glucose/dTDP-2,6-dideoxy-D-kanosamine transaminase: fdtB_3.
dTDP-3-oxo-2,6-dideoxy-D-glucose <=> dTDP-2,6-dideoxy-D-kanosamine (R08928). Catalysed by dTDP-3-amino-2,3,6-trideoxy-4-keto-D-glucose/dTDP-3-amino-3,4,6-trideoxy-alpha-D-glucose/dTDP-2,6-dideoxy-D-kanosamine transaminase: fdtB_3.
N-Acetyl-D-mannosamine => N-Acetylneuraminate. N-Acetylneuraminate + Orthophosphate <=> N-Acetyl-D-mannosamine + Phosphoenolpyruvate + H2O (R01804, EC 2.5.1.56). Catalysed by N-acetylneuraminate synthase: legI.
UDP-glucose => UDP-glucuronate. UDP-glucose + H2O + 2 NAD+ <=> UDP-glucuronate + 2 NADH + 2 H+ (R00286, EC 1.1.1.22). Catalysed by UDPglucose 6-dehydrogenase: ywqF (A4G23_02059).
GDP-4-dehydro-6-deoxy-D-mannose => GDP-L-fucose. GDP-L-fucose + NADP+ <=> GDP-4-dehydro-6-deoxy-D-mannose + NADPH + H+ (R05692, EC 1.1.1.271). Catalysed by GDP-L-fucose synthase: fcl (A4G23_02079).
UDP-N-acetyl-alpha-D-glucosamine <=> UDP-N-acetyl-D-mannosamine (R00420, EC 5.1.3.14). Catalysed by UDP-N-acetylglucosamine 2-epimerase (non-hydrolysing): wbpI (A4G23_01670).
UDP-glucose <=> UDP-alpha-D-galactose (R00291, EC 5.1.3.2). Catalysed by UDP-glucose 4-epimerase: galE_2 (A4G23_01672), galE_3 (A4G23_02164), galE_4 (A4G23_03165).
dTDP-3-amino-2,3,6-trideoxy-C-methyl-D-erythro-hexopyranos-4-ulose <=> dTDP-L-4-oxovancosamine (R06628, EC 5.1.3.-). Catalysed by 5-epimerase: rmlC, gerF.
dTDP-3-amino-2,3,6-trideoxy-4-keto-D-glucose <=> dTDP-3-amino-4-oxo-2,3,6-trideoxy-L-allose (R11138). Catalysed by 5-epimerase: rmlC, gerF.
alpha-D-Glucose 6-phosphate <=> D-Fructose 6-phosphate (R13199, EC 5.3.1.9). Catalysed by glucose-6-phosphate isomerase: pgi (A4G23_01152).
D-Fructose => D-Fructose 6-phosphate. ATP + D-Fructose <=> ADP + D-Fructose 6-phosphate (R00760, EC 2.7.1.4). Catalysed by fructokinase: kdgK_3 (A4G23_04722).

[Modules complete in this genome]
UDP-Gal biosynthesis, Gal => UDP-Gal (M00554)
UDP-GlcNAc biosynthesis, prokaryotes, Fru-6P => UDP-GlcNAc (M00909)
UDP-MurNAc biosynthesis, Fru-6P => UDP-MurNAc (M00995)
GDP-L-Fuc biosynthesis, GDP-Man => GDP-L-Fuc (M01016)
GDP-D-Rha4N biosynthesis, Fru-6P => GDP-D-Rha4N (M01006)
GDP-Man biosynthesis, Fru-6P => GDP-Man (M01000)
